Pathway: Glycolysis / Gluconeogenesis - Gluconobacter oxydans DSM 3504
KEGG pathway goy00010
Organism: Gluconobacter oxydans DSM 3504 (Prokaryotes > Bacteria > Alphaproteobacteria > Gluconobacter)
Projected from a reference pathway through KEGG orthologs, so not all of it need apply to this organism.
Class: Metabolism > Carbohydrate metabolism

Glycolysis is the process of converting glucose into pyruvate and generating small amounts of ATP (energy) and NADH (reducing power). It is a central pathway that produces important precursor metabolites: six-carbon compounds of glucose-6P and fructose-6P and three-carbon compounds of glycerone-P, glyceraldehyde-3P, glycerate-3P, phosphoenolpyruvate, and pyruvate. Acetyl-CoA, another important precursor metabolite, is produced by oxidative decarboxylation of pyruvate. When the enzyme genes of this pathway are examined in completely sequenced genomes, the reaction steps of three-carbon compounds from glycerone-P to pyruvate form a conserved core module, which is found in almost all organisms and which sometimes contains operon structures in bacterial genomes. Gluconeogenesis is a synthesis pathway of glucose from noncarbohydrate precursors. It is essentially a reversal of glycolysis with minor variations of alternative paths.

Glycolysis, core module involving three-carbon compounds (module M00002, complete in this genome)
(1) Glycerone phosphate <=> D-Glyceraldehyde 3-phosphate. D-Glyceraldehyde 3-phosphate <=> Glycerone phosphate (R01015, EC 5.3.1.1). Catalysed by triosephosphate isomerase (TIM): tpiA3 (GLS_c24270).
(2) D-Glyceraldehyde 3-phosphate <=> 3-Phospho-D-glyceroyl phosphate. D-Glyceraldehyde 3-phosphate + Orthophosphate + NAD+ <=> 3-Phospho-D-glyceroyl phosphate + NADH + H+ (R01061, EC 1.2.1.12). Catalysed by glyceraldehyde 3-phosphate dehydrogenase (phosphorylating): gapB1 (GLS_c06050), gapB2 (GLS_c22800).
(3) 3-Phospho-D-glyceroyl phosphate <=> 3-Phospho-D-glycerate. ATP + 3-Phospho-D-glycerate <=> ADP + 3-Phospho-D-glyceroyl phosphate (R01512, EC 2.7.2.3). Catalysed by phosphoglycerate kinase: pgk (GLS_c06040).
(4) 3-Phospho-D-glycerate <=> 2-Phospho-D-glycerate. 2-Phospho-D-glycerate <=> 3-Phospho-D-glycerate (R01518, EC 5.4.2.12). Catalysed by 2,3-bisphosphoglycerate-independent phosphoglycerate mutase: gpmI (GLS_c03520).
(5) 2-Phospho-D-glycerate <=> Phosphoenolpyruvate. 2-Phospho-D-glycerate <=> Phosphoenolpyruvate + H2O (R00658, EC 4.2.1.11). Catalysed by enolase 1/2/3: eno (GLS_c24230).
(6) Phosphoenolpyruvate => Pyruvate. ATP + Pyruvate <=> ADP + Phosphoenolpyruvate (R00200, EC 2.7.1.40). Catalysed by pyruvate kinase: pyk (GLS_c23930).

Pyruvate oxidation, pyruvate => acetyl-CoA (module M00307, complete in this genome)
(1) Pyruvate + Thiamin diphosphate => 2-(alpha-Hydroxyethyl)thiamine diphosphate. Pyruvate + Thiamin diphosphate <=> 2-(alpha-Hydroxyethyl)thiamine diphosphate + CO2 (R00014, EC 1.2.4.1, 4.1.1.1). Catalysed by pyruvate dehydrogenase E1 component subunit alpha: pdhA (GLS_c24330); pyruvate dehydrogenase E1 component subunit beta: pdhB (GLS_c24340); pyruvate decarboxylase: pdc (GLS_c11500).
(2) 2-(alpha-Hydroxyethyl)thiamine diphosphate + Enzyme N6-(lipoyl)lysine <=> [Dihydrolipoyllysine-residue acetyltransferase] S-acetyldihydrolipoyllysine + Thiamin diphosphate (R03270, EC 1.2.4.1). Catalysed by pyruvate dehydrogenase E1 component subunit alpha: pdhA; pyruvate dehydrogenase E1 component subunit beta: pdhB.
(3) [Dihydrolipoyllysine-residue acetyltransferase] S-acetyldihydrolipoyllysine <=> Acetyl-CoA + Enzyme N6-(dihydrolipoyl)lysine. Acetyl-CoA + Enzyme N6-(dihydrolipoyl)lysine <=> CoA + [Dihydrolipoyllysine-residue acetyltransferase] S-acetyldihydrolipoyllysine (R02569, EC 2.3.1.12). Catalysed by pyruvate dehydrogenase E2 component (dihydrolipoyllysine-residue acetyltransferase): pdhC (GLS_c24350).
- Alternative to steps 1-3: Pyruvate => Acetyl-CoA. Pyruvate + CoA + NAD+ <=> Acetyl-CoA + CO2 + NADH + H+ (R00209, EC 1.2.1.104). Catalysed by pyruvate dehydrogenase E1 component subunit alpha: pdhA; pyruvate dehydrogenase E1 component subunit beta: pdhB; dihydrolipoyl dehydrogenase: lpd (GLS_c24360); pyruvate dehydrogenase E2 component (dihydrolipoyllysine-residue acetyltransferase): pdhC.
(4) Enzyme N6-(dihydrolipoyl)lysine <=> Enzyme N6-(lipoyl)lysine. Enzyme N6-(dihydrolipoyl)lysine + NAD+ <=> Enzyme N6-(lipoyl)lysine + NADH + H+ (R07618, EC 1.8.1.4). Catalysed by dihydrolipoyl dehydrogenase: lpd.

Glycolysis (Embden-Meyerhof pathway), glucose => pyruvate (module M00001, partly present)
(1) alpha-D-Glucose => alpha-D-Glucose 6-phosphate. ATP + alpha-D-Glucose <=> ADP + alpha-D-Glucose 6-phosphate (R01786, EC 2.7.1.2). Catalysed by glucokinase: glk (GLS_c25190); glucokinase: GLS_c12730.
(2) alpha-D-Glucose 6-phosphate <=> D-Fructose 6-phosphate (R13199, EC 5.3.1.9). Catalysed by transaldolase / glucose-6-phosphate isomerase: tal (GLS_c18210).
(3) D-Fructose 6-phosphate => D-Fructose 1,6-bisphosphate. Reaction R00756 or R05805. No gene is listed for this step.
(4) D-Fructose 1,6-bisphosphate <=> Glycerone phosphate + D-Glyceraldehyde 3-phosphate (R01068, EC 4.1.2.13). Catalysed by fructose-bisphosphate aldolase, class I: fda (GLS_c16680); fructose-bisphosphate aldolase, class II: fba (GLS_c08650).
(5) Glycerone phosphate <=> D-Glyceraldehyde 3-phosphate. Reaction R01015 (tpiA3), as in step 1 of module M00002.
(6) D-Glyceraldehyde 3-phosphate <=> 3-Phospho-D-glyceroyl phosphate. Reaction R01061 (gapB1, gapB2), as in step 2 of module M00002.
(7) 3-Phospho-D-glyceroyl phosphate <=> 3-Phospho-D-glycerate. Reaction R01512 (pgk), as in step 3 of module M00002.
(8) 3-Phospho-D-glycerate <=> 2-Phospho-D-glycerate. Reaction R01518 (gpmI), as in step 4 of module M00002.
(9) 2-Phospho-D-glycerate <=> Phosphoenolpyruvate. Reaction R00658 (eno), as in step 5 of module M00002.
(10) Phosphoenolpyruvate => Pyruvate. Reaction R00200 (pyk), as in step 6 of module M00002.

Further reactions
- D-Fructose 1,6-bisphosphate => D-Fructose 6-phosphate. D-Fructose 1,6-bisphosphate + H2O <=> D-Fructose 6-phosphate + Orthophosphate (R00762, EC 3.1.3.11). Catalysed by fructose-1,6-bisphosphatase II / sedoheptulose-1,7-bisphosphatase: GLS_c16450.
- alpha-D-Glucose <=> beta-D-Glucose (R01602, EC 5.1.3.3). Catalysed by aldose 1-epimerase: mro (GLS_c08350).
- beta-D-Glucose => beta-D-Glucose 6-phosphate. ATP + beta-D-Glucose <=> ADP + beta-D-Glucose 6-phosphate (R01600, EC 2.7.1.2). Catalysed by glucokinase: glk; glucokinase: GLS_c12730.
- alpha-D-Glucose 6-phosphate <=> beta-D-Glucose 6-phosphate (R02739, EC 5.3.1.9). Catalysed by transaldolase / glucose-6-phosphate isomerase: tal.
- alpha-D-Glucose 6-phosphate <=> beta-D-Fructose 6-phosphate (R02740, EC 5.3.1.9). Catalysed by transaldolase / glucose-6-phosphate isomerase: tal.
- Acetate => Acetyl-CoA. ATP + Acetate + CoA <=> AMP + Diphosphate + Acetyl-CoA (R00235, EC 6.2.1.1). Catalysed by acetyl-CoA synthetase: acsA (GLS_c04320).
- 2-(alpha-Hydroxyethyl)thiamine diphosphate => Acetaldehyde. Acetaldehyde + Thiamin diphosphate <=> 2-(alpha-Hydroxyethyl)thiamine diphosphate (R00755, EC 4.1.1.1). Catalysed by pyruvate decarboxylase: pdc.
- Ethanol <=> Acetaldehyde. Ethanol + NAD+ <=> Acetaldehyde + NADH + H+ (R00754, EC 1.1.1.1). Catalysed by S-(hydroxymethyl)glutathione dehydrogenase / alcohol dehydrogenase: adhI (GLS_c21300); alcohol dehydrogenase, propanol-preferring: GLS_c03340, GLS_c03350.
- D-Glucose 1-phosphate <=> alpha-D-Glucose 6-phosphate (R00959, EC 5.4.2.2). Catalysed by phosphoglucomutase: celB (GLS_c05630).
- Ethanol => Acetaldehyde. Ethanol + Ubiquinone <=> Acetaldehyde + Ubiquinol (R09479, EC 1.1.5.5). Catalysed by alcohol dehydrogenase (quinone), dehydrogenase subunit: adhA (GLS_c11370); alcohol dehydrogenase (quinone), cytochrome c subunit: adhB3 (GLS_c11360), adhB1 (GLS_c05020), adhB4 (GLS_c13170).

Compounds on the reference map, across all species
Pyruvate; Acetyl-CoA; D-Glucose; Acetate; Oxaloacetate; Thiamin diphosphate; Phosphoenolpyruvate; Acetaldehyde; D-Fructose 6-phosphate; D-Glucose 1-phosphate; Glycerone phosphate; D-Glyceraldehyde 3-phosphate; (S)-Lactate; 3-Phospho-D-glycerate; beta-D-Glucose; 3-Phospho-D-glyceroyl phosphate; alpha-D-Glucose; D-Fructose 1,6-bisphosphate; Ethanol; 2-Phospho-D-glycerate; alpha-D-Glucose 6-phosphate; 2,3-Bisphospho-D-glycerate; beta-D-Glucose 6-phosphate; Salicin; 2-(alpha-Hydroxyethyl)thiamine diphosphate; Arbutin; Arbutin 6-phosphate; Salicin 6-phosphate; Enzyme N6-(lipoyl)lysine; Enzyme N6-(dihydrolipoyl)lysine; [Dihydrolipoyllysine-residue acetyltransferase] S-acetyldihydrolipoyllysine

Modules complete in this genome
- Glycolysis, core module involving three-carbon compounds (M00002)
- Pyruvate oxidation, pyruvate => acetyl-CoA (M00307)

Related pathways
- Citrate cycle (TCA cycle); Pentose phosphate pathway; Starch and sucrose metabolism; Pyruvate metabolism; Propanoate metabolism; Carbon fixation by Calvin cycle
